Cardiolipin Biosynthesis CL(8:0/16:0/i-22:0/24:0) (SMP0234617)

Organism: Homo sapiens
Category: Metabolite Pathway / Metabolic

Summary:
Cardiolipin (CL) is an important component of the inner mitochondrial membrane where it constitutes about 20% of the total lipid composition. It is essential for the optimal function of numerous enzymes that are involved in mitochondrial energy metabolism (Wikipedia). Cardiolipin biosynthesis occurs mainly in the mitochondria, but there also exists an alternative synthesis route for CDP-diacylglycerol that takes place in the endoplasmic reticulum. This second route may supplement this pathway. All membrane-localized enzymes are coloured dark green in the image. First, dihydroxyacetone phosphate (or glycerone phosphate) from glycolysis is used by the cytosolic enzyme glycerol-3-phosphate dehydrogenase [NAD(+)] to synthesize sn-glycerol 3-phosphate. Second, the mitochondrial outer membrane enzyme glycerol-3-phosphate acyltransferase esterifies an acyl-group to the sn-1 position of sn-glycerol 3-phosphate to form 1-acyl-sn-glycerol 3-phosphate (lysophosphatidic acid or LPA). Third, the enzyme 1-acyl-sn-glycerol-3-phosphate acyltransferase converts LPA into phosphatidic acid (PA or 1,2-diacyl-sn-glycerol 3-phosphate) by esterifying an acyl-group to the sn-2 position of the glycerol backbone. PA is then transferred to the inner mitochondrial membrane to continue cardiolipin synthesis. Fourth, magnesium-dependent phosphatidate cytidylyltransferase catalyzes the conversion of PA into CDP-diacylglycerol. Fifth, CDP-diacylglycerol--glycerol-3-phosphate 3-phosphatidyltransferase synthesizes phosphatidylglycerophosphate (PGP). Sixth, phosphatidylglycerophosphatase and protein-tyrosine phosphatase dephosphorylates PGP to form phosphatidylglycerol (PG). Last, cardiolipin synthase catalyzes the synthesis of cardiolipin by transferring a phosphatidyl group from a second CDP-diacylglycerol to PG. It requires a divalent metal cation cofactor.

Proteins:
Glycerol-3-phosphate dehydrogenase [NAD(+)], cytoplasmic (GPD1, P21695); 1-Acyl-sn-glycerol-3-phosphate acyltransferase epsilon (AGPAT5, Q9NUQ2); Phosphatidate cytidylyltransferase 2 (CDS2, O95674); CDP-diacylglycerol--glycerol-3-phosphate 3-phosphatidyltransferase, mitochondrial (PGS1, Q32NB8); Phosphatidylglycerophosphatase and protein-tyrosine phosphatase 1 (PTPMT1, Q8WUK0); Cardiolipin synthase (CRLS1, Q9UJA2); Glycerol-3-phosphate acyltransferase

Genes in the diagram:
GPAM

Metabolites:
Coenzyme A; Cytidine monophosphate; Cytidine triphosphate; Dihydroxyacetone phosphate; Glycerol 3-phosphate; Hydrogen Ion; LysoPA(8:0/0:0); NAD; NADH; Octanoyl-CoA; PA(8:0/16:0); PG(16:0/16:0); Phosphate; Pyrophosphate; Water

Reactions among these elements:
1. Dihydroxyacetone phosphate + NADH => Glycerol 3-phosphate + NAD; enzyme: Glycerol-3-phosphate dehydrogenase [NAD(+)], cytoplasmic (GPD1)
2. Octanoyl-CoA + Glycerol 3-phosphate => Coenzyme A + LysoPA(8:0/0:0); enzyme: Glycerol-3-phosphate acyltransferase (GPAM)

References:
PMID 16678169, PMID 21173190, PMID 22409430, PMID 16460752, PMID 24549054, PMID 7772607, PMID 14702039, PMID 17974005